Lactobacillus taiwanensis strain 114t (Tjmoutinho/Lactobacillus): Purine metabolism
Organism: Lactobacillus taiwanensis
32 reactions and 27 genes.
The model file names no subsystems; reactions are grouped by the subsystem or pathway that their identifiers have in BiGG, VMH, KEGG or MetaCyc, so a group may be only a fragment of its pathway.

- H2O + ATP -> ADP + Phosphate + H+ in the cytosol. ATP phosphohydrolase (protein-secreting) (EC 3.6.1.15, 3.6.1.3, 3.6.1.5), encoded by 508451_._11_._peg_._450.
- H2O + Guanosine 3',5'-bis(diphosphate) -> PPi + GDP in the cytosol. guanosine-3',5'-bis(diphosphate) 3'-diphosphohydrolase (EC 3.1.7.2), encoded by 508451_._11_._peg_._257.
- ATP + AMP + H+ <-> 2 ADP in the cytosol. ATP:AMP phosphotransferase (EC 2.7.4.3), encoded by 508451_._11_._peg_._963.
- GTP + trdrd -> H2O + dGTP + trdox in the cytosol. 2'-Deoxyguanosine 5'-triphosphate:oxydized-thioredoxin 2'-oxidoreductase (EC 1.17.4.2), encoded by 508451_._11_._peg_._61.
- ATP + Deoxyguanosine <-> ADP + H+ + dGMP in the cytosol. ATP:deoxyguanosine 5'-phosphotransferase (EC 2.7.1.113), encoded by ((508451_._11_._peg_._1268 or 508451_._11_._peg_._1269) and (508451_._11_._peg_._1268 or 508451_._11_._peg_._1269)) or (508451_._11_._peg_._1268 or 508451_._11_._peg_._1269).
- ATP + H+ + dGMP <-> ADP + dGDP in the cytosol. ATP:(d)GMP phosphotransferase (EC 2.7.4.12, 2.7.4.8), encoded by (508451_._11_._peg_._549 or 508451_._11_._peg_._822) or (508451_._11_._peg_._549 or 508451_._11_._peg_._822).
- H2O + Adenosine <-> D-Ribose + Adenine in the cytosol. Adenosine ribohydrolase (EC 3.2.2.1, 3.2.2.7, 3.2.2.8), encoded by 508451_._11_._peg_._142.
- H2O + Xanthosine <-> D-Ribose + XAN in the cytosol. Xanthosine ribohydrolase (EC 3.2.2.1, 3.2.2.8), encoded by 508451_._11_._peg_._142.
- H2O + Inosine <-> D-Ribose + HYXN in the cytosol. Inosine ribohydrolase (EC 3.2.2.1, 3.2.2.2, 3.2.2.8), encoded by 508451_._11_._peg_._142.
- H2O + Guanosine <-> D-Ribose + Guanine in the cytosol. Guanosine ribohydrolase (EC 3.2.2.1, 3.2.2.8), encoded by 508451_._11_._peg_._142.
- PRPP + Guanine -> PPi + H+ + GMP in the cytosol. GMP:diphosphate 5-phospho-alpha-D-ribosyltransferase (EC 2.4.2.22, 2.4.2.7, 2.4.2.8), encoded by 508451_._11_._peg_._417 or 508451_._11_._peg_._676 or 508451_._11_._peg_._694.
- NADPH + 2 H+ + GMP -> NADP + NH3 + IMP in the cytosol. inosine-5'-phosphate:NADP+ oxidoreductase (aminating) (EC 1.6.6.8, 1.7.1.7), encoded by 508451_._11_._peg_._461.
- GTP + L-Aspartate + IMP -> Phosphate + GDP + 2 H+ + Adenylosuccinate in the cytosol. IMP:L-aspartate ligase (GDP-forming) (EC 6.3.4.4), encoded by 508451_._11_._peg_._462.
- Adenylosuccinate <-> AMP + Fumarate in the cytosol. N6-(1,2-dicarboxyethyl)AMP AMP-lyase (fumarate-forming) (EC 4.3.2.2), encoded by 508451_._11_._peg_._463 or 508451_._11_._peg_._463.
- SAICAR <-> H+ + Fumarate + AICAR in the cytosol. 1-(5'-Phosphoribosyl)-5-amino-4-(N-succinocarboxamide)-imidazole AMP-lyase (EC 4.3.2.2), encoded by 508451_._11_._peg_._463 or 508451_._11_._peg_._463.
- H2O + NAD + IMP <-> NADH + H+ + XMP in the cytosol. IMP:NAD+ oxidoreductase (EC 1.1.1.205), encoded by 508451_._11_._peg_._1173.
- ATP + H+ + GMP <-> ADP + GDP in the cytosol. ATP:GMP phosphotransferase (EC 2.7.4.8), encoded by (508451_._11_._peg_._549 or 508451_._11_._peg_._822) or (508451_._11_._peg_._549 or 508451_._11_._peg_._822).
- PRPP + HYXN -> PPi + H+ + IMP in the cytosol. IMP:diphosphate phospho-D-ribosyltransferase (EC 2.4.2.8), encoded by 508451_._11_._peg_._417 or 508451_._11_._peg_._676 or 508451_._11_._peg_._694.
- PRPP + XAN -> PPi + H+ + XMP in the cytosol. XMP:pyrophosphate phosphoribosyltransferase (EC 2.4.2.22, 2.4.2.8), encoded by (508451_._11_._peg_._417 or 508451_._11_._peg_._676 or 508451_._11_._peg_._694) or 508451_._11_._peg_._1866.
- PRPP + Adenine -> PPi + AMP + H+ in the cytosol. AMP:diphosphate phospho-D-ribosyltransferase (EC 2.4.2.7, 2.4.2.8), encoded by 508451_._11_._peg_._1012.
- H2O + ADPribose -> AMP + 2 H+ + ribose-5-phosphate in the cytosol. ADPribose ribophosphohydrolase (EC 3.6.1.-, 3.6.1.13, 3.6.1.21), encoded by 508451_._11_._peg_._1484 or 508451_._11_._peg_._1728.
- ATP + Deoxyadenosine <-> ADP + H+ + dAMP in the cytosol. ATP:deoxyadenosine 5'-phosphotransferase (EC 2.7.1.76), encoded by (508451_._11_._peg_._1268 or 508451_._11_._peg_._1269) and (508451_._11_._peg_._1268 or 508451_._11_._peg_._1269).
- ATP + H+ + dAMP <-> ADP + dADP in the cytosol. ATP:dAMP phosphotransferase (EC 2.7.4.11, 2.7.4.3), encoded by 508451_._11_._peg_._963.
- ADP + trdrd -> H2O + dADP + trdox in the cytosol. 2'-Deoxyadenosine 5'-diphosphate:oxidized-thioredoxin 2'-oxidoreductase (EC 1.17.4.1), encoded by 508451_._11_._peg_._2082.
- ATP + GTP <-> AMP + 2 H+ + Guanosine 5'-triphosphate,3'-diphosphate in the cytosol. ATP:GTP 3'-diphosphotransferase (EC 2.7.6.5), encoded by 508451_._11_._peg_._257 or (508451_._11_._peg_._1039 or 508451_._11_._peg_._594 or 508451_._11_._peg_._777).
- H2O + 2',3'-Cyclic AMP -> H+ + 3'-AMP in the cytosol. 2',3'-Cyclic AMP 3'-nucleotidohydrolase (EC 3.1.4.16), encoded by 508451_._11_._peg_._134.
- H2O + 2',3'-Cyclic GMP -> H+ + Gp in the cytosol. 2',3'-Cyclic GMP 3'-nucleotidohydrolase (EC 3.1.4.16), encoded by 508451_._11_._peg_._134.
- ATP + Adenosine <-> ADP + AMP + H+ in the cytosol. ATP:adenosine 5'-phosphotransferase (EC 2.7.1.20, 2.7.1.74), encoded by 508451_._11_._peg_._1991.
- GDP + trdrd -> H2O + dGDP + trdox in the cytosol. 2'-Deoxyguanosine 5'-diphosphate:oxidized-thioredoxin 2'-oxidoreductase (EC 1.17.4.1), encoded by 508451_._11_._peg_._2082.
- H2O + 5-Hydroxyisourate -> H+ + 5-Hydroxy-2-oxo-4-ureido-2,5-dihydro-1H-imidazole-5-carboxylate in the cytosol. 5-Hydroxyisourate amidohydrolase (EC 3.5.2.17), encoded by 508451_._11_._peg_._395.
- 5-Hydroxy-2-oxo-4-ureido-2,5-dihydro-1H-imidazole-5-carboxylate -> CO2 + (R)-Allantoin in the cytosol. rxn04457, no gene assigned.
- ATP + trdrd -> H2O + dATP + trdox in the cytosol. 2'-Deoxyadenosine 5'-triphosphate:oxydized-thioredoxin 2'-oxidoreductase (EC 1.17.4.2), encoded by 508451_._11_._peg_._61.

Genes: 508451_._11_._peg_._417, 508451_._11_._peg_._676, 508451_._11_._peg_._694, 508451_._11_._peg_._450, 508451_._11_._peg_._463, 508451_._11_._peg_._257, 508451_._11_._peg_._461, 508451_._11_._peg_._963, 508451_._11_._peg_._61, 508451_._11_._peg_._1268, 508451_._11_._peg_._1269, 508451_._11_._peg_._142, 508451_._11_._peg_._1012, 508451_._11_._peg_._462, 508451_._11_._peg_._549, 508451_._11_._peg_._822, 508451_._11_._peg_._1866, 508451_._11_._peg_._1484, 508451_._11_._peg_._1728, 508451_._11_._peg_._2082, 508451_._11_._peg_._1039, 508451_._11_._peg_._594, 508451_._11_._peg_._777, 508451_._11_._peg_._134, 508451_._11_._peg_._1173, 508451_._11_._peg_._1991, 508451_._11_._peg_._395